AGORA2 Streptococcus sanguinis ATCC 49296: Bile acid metabolism
Organism: Streptococcus sanguinis ATCC 49296
3 reactions and 4 genes.

1. 7alpha,12alpha-dihydroxy-3-oxochol-4-enoate hydro-lyase (DHOCEHL)
   7alpha,12alpha-Dihydroxy-3-oxochol-4-enoate <=> H2O + 12alpha-Hydroxy-3-oxochola-4,6-dienoate  (cytosol)
   Genes: WP_000022821.1

2. Glycodeoxycholate hydrolysis by bile salt hydrolase (EC 3.5.1.24) (GDCABSHe)
   Glycodeoxycholic Acid + H2O => deoxycholic acid + Glycine + H+  (extracellular space)
   Genes: HMPREF8578_RS07520 or WP_001186247.1 or WP_000722520.1

3. Taurodeoxycholate hydrolysis by bile salt hydrolase (EC 3.5.1.24) (TDCABSHe)
   H2O + Taurodeoxycholic acid => deoxycholic acid + Taurine  (extracellular space)
   Genes: WP_000722520.1 or HMPREF8578_RS07520 or WP_001186247.1

Genes: WP_000022821.1, HMPREF8578_RS07520, WP_001186247.1, WP_000722520.1